A KEGG organism pathway
Organism: Sphingobium sp. WTD-1 (Prokaryotes > Bacteria > Alphaproteobacteria > Sphingobium)
The steps and any description are KEGG's general ones. This genome's genes are matched to them by orthology.
Only part of this genome's gene assignments is listed here.

[Genes]
- ligD (N6H05_03090): bifunctional non-homologous end joining protein LigD [K01971; EC 6.5.1.1]
- ligD (N6H05_17980): bifunctional non-homologous end joining protein LigD [K01971; EC 6.5.1.1]

This pathway is Non-homologous end-joining - Sphingobium sp. WTD-1.
KEGG pathway spwt03450
Class: Genetic Information Processing > Replication and repair
